# Cardiolipin Biosynthesis CL(22:5(7Z,10Z,13Z,16Z,19Z)/18:4(6Z,9Z,12Z,15Z)/22:5(7Z,10Z,13Z,16Z,19Z)/16:1(9Z)) (SMP0709140)

Organism: Rattus norvegicus
Category: Metabolite Pathway / Metabolic

## Description
Cardiolipin (CL) is an important component of the inner mitochondrial membrane where it constitutes about 20% of the total lipid composition. It is essential for the optimal function of numerous enzymes that are involved in mitochondrial energy metabolism (Wikipedia). Cardiolipin biosynthesis occurs mainly in the mitochondria, but there also exists an alternative synthesis route for CDP-diacylglycerol that takes place in the endoplasmic reticulum. This second route may supplement this pathway. All membrane-localized enzymes are coloured dark green in the image. First, dihydroxyacetone phosphate (or glycerone phosphate) from glycolysis is used by the cytosolic enzyme glycerol-3-phosphate dehydrogenase [NAD(+)] to synthesize sn-glycerol 3-phosphate. Second, the mitochondrial outer membrane enzyme glycerol-3-phosphate acyltransferase esterifies an acyl-group to the sn-1 position of sn-glycerol 3-phosphate to form 1-acyl-sn-glycerol 3-phosphate (lysophosphatidic acid or LPA). Third, the enzyme 1-acyl-sn-glycerol-3-phosphate acyltransferase converts LPA into phosphatidic acid (PA or 1,2-diacyl-sn-glycerol 3-phosphate) by esterifying an acyl-group to the sn-2 position of the glycerol backbone. PA is then transferred to the inner mitochondrial membrane to continue cardiolipin synthesis. Fourth, magnesium-dependent phosphatidate cytidylyltransferase catalyzes the conversion of PA into CDP-diacylglycerol. Fifth, CDP-diacylglycerol--glycerol-3-phosphate 3-phosphatidyltransferase synthesizes phosphatidylglycerophosphate (PGP). Sixth, phosphatidylglycerophosphatase and protein-tyrosine phosphatase dephosphorylates PGP to form phosphatidylglycerol (PG). Last, cardiolipin synthase catalyzes the synthesis of cardiolipin by transferring a phosphatidyl group from a second CDP-diacylglycerol to PG. It requires a divalent metal cation cofactor.

## References
PMID 15057822, PMID 22673903, PMID 15489334, PMID 15632090